GCF_009876385.1 (pascalaldo/bigg_models_data): genome-scale metabolic model of an organism or community that the file does not name
File GCF_009876385.1.xml in the GitHub repository pascalaldo/bigg_models_data.

The model has 1365 reactions, 855 metabolites and 911 genes. Metabolites by compartment: cytosol 591, extracellular space 181, periplasm 83.
The model file names no subsystems; reactions are grouped by the subsystem or pathway that their identifiers have in BiGG, VMH, KEGG or MetaCyc, so a group may be only a fragment of its pathway.

Subsystems (reactions, genes):
- Reactions with no subsystem: 191, 8
- Transport: 125, 176
- Nucleotide Salvage Pathway: 88, 82
- Cofactor and Prosthetic Group Biosynthesis: 86, 79
- Alternate Carbon Metabolism: 80, 114
- Transport, Inner Membrane: 56, 62
- Nucleotide Metabolism: 43, 14
- Transport, extracellular: 29, 51
- Amino Acid Metabolism: 27, 6
- Glycolysis / Gluconeogenesis: 25, 39
- Inorganic Ion Transport and Metabolism: 24, 18
- Transport, Outer Membrane Porin: 22, 2
- Purine and Pyrimidine Biosynthesis: 22, 31
- Arginine and proline metabolism: 19, 19
- Methionine Metabolism: 19, 27
- Pyrimidine metabolism: 19, 7
- Cell Envelope Biosynthesis: 18, 21
- Tyrosine, Tryptophan, and Phenylalanine Metabolism: 18, 23
- Valine, leucine, and isoleucine metabolism: 17, 15
- Murein Recycling: 15, 11
- Pentose phosphate pathway: 15, 40
- Pyruvate metabolism: 13, 26
- Threonine and Lysine Metabolism: 13, 19
- Butanoate metabolism: 12, 9
- Murein Biosynthesis: 12, 6
- Transport, Outer Membrane: 12, 0
- ATP-driven transport: 12, 22
- Glycerophospholipid metabolism: 11, 8
- Glycine and Serine Metabolism: 10, 17
- Histidine metabolism: 10, 13
- Secondary transporters: 10, 7
- Carbohydrate Metabolism: 9, 9
- Starch and sucrose metabolism: 9, 11
- Purine metabolism: 9, 4
- Alanine and Aspartate Metabolism: 9, 16
- Fructose and mannose metabolism: 8, 12
- Transport, ABC system: 8, 3
- Carbohydrates and related molecules: 8, 6
- Cofactor and Prosthetic Group Metabolism: 8, 14
- Citric Acid Cycle: 7, 6
- Nucleotides and nucleic acids: 7, 3
- Oxidative Phosphorylation: 7, 17
- Amino acids and related molecules: 7, 7
- PEP-dependent transporter: 6, 25
- Folate Metabolism: 6, 5
- Glutamate metabolism: 6, 12
- Metabolite Repair: 6, 1
- Membrane Lipid Metabolism: 5, 11
- Fatty Acid Degradation: 5, 1
- Cysteine Metabolism: 5, 13
- Phenylalanine, tyrosine and tryptophan biosynthesis: 5, 4
- Alternate Carbon and Nitrogen source, Dipeptide Metabolism: 5, 1
- Galactose metabolism: 5, 5
- Central Metabolism: 4, 4
- Lipids: 4, 4
- Exchange and demand reactions: 4, 0
- PHAs Metabolism: 4, 0
- Lysine biosynthesis: 4, 3
- Transport of unknown mechanism: 4, 0
- Alternate Carbon and Nitrogen source, Amines and Polyamines Metabolism: 4, 2
- Riboflavin metabolism: 3, 5
- Nucleotides: 3, 2
- Glycerolipid metabolism: 3, 3
- Glycine, serine and threonine metabolism: 3, 2
- Nicotinate and nicotinamide metabolism: 3, 2
- Cell Envelope Biosynthesis, Cellulose Metabolism: 3, 0
- Redox Metabolism: 3, 1
- Oxidoreduction of electron transfer metabolites: 3, 4
- NAD Metabolism: 3, 5
- Valine, leucine and isoleucine degradation: 3, 3
- Lipid Metabolism: 3, 3
- Anaplerotic Reactions: 3, 3
- Cell Wall/Membrane/Envelope Metabolism: 3, 3
- Phosphonate and phosphate metabolism: 3, 4
- Fatty Acid Metabolism: 2, 1
- Energy Production and Conversion: 2, 2
- aminophosphonate metabolism: 2, 1
- Purine metabolism (De novo): 2, 2
- Stickland Reaction: 2, 2
- Vitamin B12 and protoheme metabolism: 2, 1
- Aromatic Compound degradation: 2, 0
- ROS Detoxification: 2, 2
- Iron uptake and metabolism: 2, 0
- Folate biosynthesis: 2, 0
- Alternate Carbon source: 2, 4
- Glyoxylate Metabolism: 2, 3
- Glyoxylate and dicarboxylate metabolism: 2, 2
- Amino acid metabolism: Valine, Leucine and Isoleucine biosynthesis: 2, 1
- Mannitol Metabolism: 2, 1
- Alanine, aspartate and glutamate metabolism: 2, 1
- Nitrogen metabolism: 2, 1
- Biomass and maintenance functions: 2, 1
- TCA cycle: 2, 2
- Thiamine metabolism: 2, 1
- Alternate Carbon: 1, 1
- Pantothenate and CoA biosynthesis: 1, 0
- Aromatic Acid Breakdown: 1, 1
- Alternate Carbon, Butanediol Metabolism: 1, 2
- Coenzymes and prosthetic groups: 1, 1
- IMP Biosynthesis: 1, 1
- Cofactor and Prosthetic Group Biosynthesis, Pantothenate and CoA Biosynthesis: 1, 1
- Energy Metabolism: 1, 1
- Transport, solvent extrusion: 1, 1
- Phosphate and sulfur: 1, 0
- Membrane bioenergetics: 1, 1
- Cholesterol metabolism: 1, 1
- Putative Transporters: 1, 1
- Glutathione metabolism: 1, 1
- Nitrite metabolism: 1, 1
- Citrate cycle (TCA cycle): 1, 1
- Polyprenyl Metabolism: 1, 0
- Terpenoid backbone biosynthesis: 1, 1
- Methylglyoxal Metabolism: 1, 0
- Inositol phosphate metabolism: 1, 0
- Sulfur metabolism: 1, 0
- Cofactor biosynthesis: Folate biosynthesis: 1, 1
- beta-Alanine metabolism: 1, 1
- Other: 1, 0
- Vitamins and Cofactor Biosynthesis: 1, 1
- CoA Biosynthesis: 1, 1
- Translation: 1, 1
- Raffinose Metabolism: 1, 1
- Tryptophan metabolism: 1, 1
- Aminosugar metabolism: 1, 0
- Amino sugar and nucleotide sugar metabolism: 1, 1
- Channel-type facilitator: 1, 3

Biomass reaction Biomass reaction: 0.000223 10-Formyltetrahydrofolate + 0.513689 L-Alanine + 0.000223 S-Adenosyl-L-methionine + 0.295792 L-Arginine + 0.241055 L-Asparagine + 0.241055 L-Aspartate + 54.1248 ATP + 0.005205 Calcium + 0.005205 Chloride + 0.000576 Coenzyme A + 0.0001 Co2+ + 0.133508 CTP + 0.000709 Copper + 0.09158 L-Cysteine + 0.026166 DATP + 0.027017 DCTP + 0.027017 DGTP + 0.026166 DTTP + 0.000223 Flavin adenine dinucleotide oxidized + 0.006715 Fe2+ + 0.007808 Iron (Fe3+) + 0.26316 L-Glutamine + 0.26316 L-Glutamate + 0.612638 Glycine + 0.215096 GTP + 48.6015 H2O + 0.094738 L-Histidine + 0.290529 L-Isoleucine + 0.195193 Potassium + 0.450531 L-Leucine + 0.343161 L-Lysine + 0.153686 L-Methionine + 0.008675 Magnesium + 0.000223 5,10-Methylenetetrahydrofolate + 0.000691 Manganese + 0.0001 Menaquinol 8 + 0.001831 Nicotinamide adenine dinucleotide + 0.000447 Nicotinamide adenine dinucleotide phosphate + 0.185265 L-Phenylalanine + 0.221055 L-Proline + 0.000223 Pyridoxal 5'-phosphate + 0.000223 Riboflavin C17H20N4O6 + 0.215792 L-Serine + 0.004338 Sulfate + 0.000223 5,6,7,8-Tetrahydrofolate + 0.000223 Thiamine diphosphate + 0.253687 L-Threonine + 0.056843 L-Tryptophan + 0.137896 L-Tyrosine + 0.1 Undecaprenyl-diphospho-N-acetylmuramoyl-(N-acetylglucosamine)-L-ala-D-glu-meso-2,6-diaminopimeloyl-D-ala-D-ala + 0.144104 UTP + 0.423162 L-Valine + 0.000341 Zinc => 53.95 ADP + 53.95 H+ + 53.9457 Phosphate + 0.773903 Diphosphate